FNEB6-bin-4 (celawson87/reverseEcology): Reactions with no subsystem (part 1 of 3)
Organism: an organism or community that the file does not name
308 reactions and 177 genes.

1. N-Acyl-L-aspartate amidohydrolase (rxn00390_c), EC 3.5.1.15
   H2O + N-Acyl-L-aspartate <=> L-Aspartate + Carboxylic acid  (cytosol)
   Genes: FNEB6-bin-4_CDS_3616

2. aminopeptidase (rxn12637_c), EC 3.4.13.18
   H2O + gly-asp-L <=> Glycine + L-Aspartate  (cytosol)
   Genes: (FNEB6-bin-4_CDS_3999 or FNEB6-bin-4_CDS_3197) or (FNEB6-bin-4_CDS_3988 or FNEB6-bin-4_CDS_3479) or FNEB6-bin-4_CDS_3332 or FNEB6-bin-4_CDS_4314

3. Gly-Phe aminopeptidase (rxn12846_c), EC 3.4.11.2
   H2O + Gly-Phe <=> Glycine + L-Phenylalanine  (cytosol)
   Genes: (FNEB6-bin-4_CDS_3999 or FNEB6-bin-4_CDS_3197) or (FNEB6-bin-4_CDS_3988 or FNEB6-bin-4_CDS_3479) or FNEB6-bin-4_CDS_3332 or FNEB6-bin-4_CDS_4314

4. aminopeptidase (rxn12641_c), EC 3.4.13.18
   H2O + L-alanylglycine <=> Glycine + L-Alanine  (cytosol)
   Genes: (FNEB6-bin-4_CDS_3999 or FNEB6-bin-4_CDS_3197) or (FNEB6-bin-4_CDS_3988 or FNEB6-bin-4_CDS_3479) or FNEB6-bin-4_CDS_3332 or FNEB6-bin-4_CDS_4314

5. Gly-Try aminopeptidase (rxn12847_c), EC 3.4.11.2
   H2O + Gly-Tyr <=> Glycine + L-Tyrosine  (cytosol)
   Genes: (FNEB6-bin-4_CDS_3999 or FNEB6-bin-4_CDS_3197) or (FNEB6-bin-4_CDS_3479 or FNEB6-bin-4_CDS_3988) or FNEB6-bin-4_CDS_3332 or FNEB6-bin-4_CDS_4314

6. aminopeptidase (rxn12646_c), EC 3.4.13.18
   H2O + Gly-Gln <=> Glycine + L-Glutamine  (cytosol)
   Genes: (FNEB6-bin-4_CDS_3197 or FNEB6-bin-4_CDS_3999) or (FNEB6-bin-4_CDS_3988 or FNEB6-bin-4_CDS_3479) or FNEB6-bin-4_CDS_3332 or FNEB6-bin-4_CDS_4314

7. Gly-Cys aminopeptidase (rxn12844_c), EC 3.4.11.2
   H2O + Gly-Cys <=> Glycine + L-Cysteine  (cytosol)
   Genes: (FNEB6-bin-4_CDS_3197 or FNEB6-bin-4_CDS_3999) or (FNEB6-bin-4_CDS_3988 or FNEB6-bin-4_CDS_3479) or FNEB6-bin-4_CDS_3332 or FNEB6-bin-4_CDS_4314

8. methionyl_aminopeptidase (rxn12634_c)
   H2O + gly-glu-L <=> L-Glutamate + Glycine  (cytosol)
   Genes: (FNEB6-bin-4_CDS_3197 or FNEB6-bin-4_CDS_3999) or (FNEB6-bin-4_CDS_3988 or FNEB6-bin-4_CDS_3479) or FNEB6-bin-4_CDS_3332 or FNEB6-bin-4_CDS_4314

9. 10-Formyltetrahydrofolate:L-glutamate ligase (ADP-forming) (rxn01210_c), EC 6.3.2.12, 6.3.2.17
   ATP + L-Glutamate + 10-Formyltetrahydrofolate => ADP + Phosphate + H+ + 10-Formyl-THF-L-glutamate  (cytosol)
   Genes: FNEB6-bin-4_CDS_4363 and FNEB6-bin-4_CDS_4363

10. methionyl_aminopeptidase (rxn12640_c)
   H2O + ala-L-glu-L <=> L-Glutamate + L-Alanine  (cytosol)
   Genes: (FNEB6-bin-4_CDS_3197 or FNEB6-bin-4_CDS_3999) or (FNEB6-bin-4_CDS_3988 or FNEB6-bin-4_CDS_3479) or FNEB6-bin-4_CDS_3332 or FNEB6-bin-4_CDS_4314

11. 4-Hydroxy-L-glutamate:2-oxoglutarate aminotransferase (rxn02339_c), EC 2.6.1.23
   2-Oxoglutarate + 4-Hydroxy-L-glutamate <=> L-Glutamate + 4-Hydroxy-2-oxoglutarate  (cytosol)
   Genes: FNEB6-bin-4_CDS_3765 or FNEB6-bin-4_CDS_4380

12. ATP:L-glutamate 1-phosphotransferase (rxn00181_c), EC 2.7.2.13
   ATP + L-Glutamate + H+ <=> ADP + L-Glutamyl 1-phosphate  (cytosol)
   Genes: FNEB6-bin-4_CDS_5181

13. methionyl_aminopeptidase (rxn12644_c)
   H2O + ala-L-Thr-L <=> L-Alanine + L-Threonine  (cytosol)
   Genes: (FNEB6-bin-4_CDS_3999 or FNEB6-bin-4_CDS_3197) or (FNEB6-bin-4_CDS_3479 or FNEB6-bin-4_CDS_3988) or FNEB6-bin-4_CDS_3332 or FNEB6-bin-4_CDS_4314

14. aminopeptidase (rxn12639_c), EC 3.4.13.18
   H2O + Ala-Gln <=> L-Alanine + L-Glutamine  (cytosol)
   Genes: (FNEB6-bin-4_CDS_3999 or FNEB6-bin-4_CDS_3197) or (FNEB6-bin-4_CDS_3479 or FNEB6-bin-4_CDS_3988) or FNEB6-bin-4_CDS_3332 or FNEB6-bin-4_CDS_4314

15. aminopeptidase (rxn12633_c), EC 3.4.13.18
   H2O + ala-L-asp-L <=> L-Alanine + L-Aspartate  (cytosol)
   Genes: (FNEB6-bin-4_CDS_3999 or FNEB6-bin-4_CDS_3197) or (FNEB6-bin-4_CDS_3988 or FNEB6-bin-4_CDS_3479) or FNEB6-bin-4_CDS_3332 or FNEB6-bin-4_CDS_4314

16. aminopeptidase (rxn12642_c), EC 3.4.13.18
   H2O + Ala-His <=> L-Alanine + L-Histidine  (cytosol)
   Genes: (FNEB6-bin-4_CDS_3999 or FNEB6-bin-4_CDS_3197) or (FNEB6-bin-4_CDS_3479 or FNEB6-bin-4_CDS_3988) or FNEB6-bin-4_CDS_3332 or FNEB6-bin-4_CDS_4314

17. methionyl_aminopeptidase (rxn12636_c)
   H2O + H+ + met-L-ala-L <=> L-Alanine + L-Methionine  (cytosol)
   Genes: (FNEB6-bin-4_CDS_3197 or FNEB6-bin-4_CDS_3999) or (FNEB6-bin-4_CDS_3988 or FNEB6-bin-4_CDS_3479) or FNEB6-bin-4_CDS_3332 or FNEB6-bin-4_CDS_4314

18. aminopeptidase (rxn12635_c), EC 3.4.13.18
   H2O + Gly-Met <=> Glycine + L-Methionine  (cytosol)
   Genes: (FNEB6-bin-4_CDS_3197 or FNEB6-bin-4_CDS_3999) or (FNEB6-bin-4_CDS_3988 or FNEB6-bin-4_CDS_3479) or FNEB6-bin-4_CDS_3332 or FNEB6-bin-4_CDS_4314

19. Gly-Leu aminopeptidase (rxn12845_c), EC 3.4.11.2
   H2O + Gly-Leu <=> Glycine + L-Leucine  (cytosol)
   Genes: (FNEB6-bin-4_CDS_3999 or FNEB6-bin-4_CDS_3197) or (FNEB6-bin-4_CDS_3479 or FNEB6-bin-4_CDS_3988) or FNEB6-bin-4_CDS_3332 or FNEB6-bin-4_CDS_4314

20. methionyl_aminopeptidase (rxn12645_c)
   H2O + gly-asn-L <=> Glycine + L-Asparagine  (cytosol)
   Genes: (FNEB6-bin-4_CDS_3999 or FNEB6-bin-4_CDS_3197) or (FNEB6-bin-4_CDS_3479 or FNEB6-bin-4_CDS_3988) or FNEB6-bin-4_CDS_3332 or FNEB6-bin-4_CDS_4314

21. L-Histidinol:NAD+ oxidoreductase (rxn00859_c), EC 1.1.1.23
   H2O + 2 NAD + L-Histidinol <=> 2 NADH + 3 H+ + L-Histidine  (cytosol)
   Genes: FNEB6-bin-4_CDS_4056 or FNEB6-bin-4_CDS_5153

22. thiazole phosphate synthesis (rxn09310_c)
   ATP + L-Tyrosine + L-Cysteine + 1-deoxy-D-xylulose5-phosphate => H2O + CO2 + PPi + AMP + L-Alanine + 2 H+ + 4-Methyl-5--2-phosphoethyl-thiazole + 4-Hydroxy-benzylalcohol  (cytosol)
   Genes: (FNEB6-bin-4_CDS_3568 or FNEB6-bin-4_CDS_4599 or FNEB6-bin-4_CDS_4311 or FNEB6-bin-4_CDS_4747) and FNEB6-bin-4_CDS_3310

23. 2 acylglycerol acylhydrolase (rxn00984_c), EC 3.1.1.23
   H2O + 2-Glyceride <=> Carboxylic acid + H+ + Glycerol  (cytosol)
   Genes: FNEB6-bin-4_CDS_4638

24. Steryl-ester acylhydrolase (rxn06099_c), EC 3.1.1.13
   H2O + Steryl ester <=> Carboxylic acid + H+ + Sterol  (cytosol)
   Genes: FNEB6-bin-4_CDS_3584

25. rxn07056 (rxn07056_c), EC 3.5.1.1, 3.5.1.12, 3.5.1.19
   H2O + Amide <=> NH3 + Carboxylic acid  (cytosol)
   Genes: FNEB6-bin-4_CDS_3274 or (FNEB6-bin-4_CDS_4458 or FNEB6-bin-4_CDS_4468)

26. stearoyl-cardiolipin synthase (rxn10336_c)
   2 Phosphatidylglycerol dioctadecanoyl <=> Glycerol + Stearoylcardiolipin (B. subtilis)  (cytosol)
   Genes: FNEB6-bin-4_CDS_3789

27. isoheptadecanoyl-cardiolipin synthase (rxn10337_c)
   2 Diisoheptadecanoylphosphatidylglycerol <=> Glycerol + Isoheptadecanoylcardiolipin (B. subtilis)  (cytosol)
   Genes: FNEB6-bin-4_CDS_3789

28. anteisoheptadecanoyl-cardiolipin synthase (rxn10338_c)
   2 Dianteisoheptadecanoylphosphatidylglycerol <=> Glycerol + Anteisoheptadecanoylcardiolipin (B. subtilis)  (cytosol)
   Genes: FNEB6-bin-4_CDS_3789

29. myristoyl-cardiolipin synthase (rxn10335_c)
   2 Phosphatidylglycerol ditetradecanoyl <=> Glycerol + Myristoylcardiolipin (B. subtilis)  (cytosol)
   Genes: FNEB6-bin-4_CDS_3789

30. isohexadecanoyl-cardiolipin synthase (rxn10342_c)
   2 Diisohexadecanoylphosphatidylglycerol <=> Glycerol + Isohexadecanoylcardiolipin (B. subtilis)  (cytosol)
   Genes: FNEB6-bin-4_CDS_3789

31. isopentadecanoyl-cardiolipin synthase (rxn10340_c)
   2 Diisopentadecanoylphosphatidylglycerol <=> Glycerol + Isopentadecanoylcardiolipin (B. subtilis)  (cytosol)
   Genes: FNEB6-bin-4_CDS_3789

32. palmitoyl-cardiolipin synthase (rxn10334_c)
   2 Phosphatidylglycerol dihexadecanoyl <=> Glycerol + Palmitoylcardiolipin (B. subtilis)  (cytosol)
   Genes: FNEB6-bin-4_CDS_3789

33. isotetradecanoyl-cardiolipin synthase (rxn10339_c)
   2 Diisotetradecanoylphosphatidylglycerol <=> Glycerol + Isotetradecanoylcardiolipin (B. subtilis)  (cytosol)
   Genes: FNEB6-bin-4_CDS_3789

34. anteisopentadecanoyl-cardiolipin synthase (rxn10341_c)
   2 Dianteisopentadecanoylphosphatidylglycerol <=> Glycerol + Anteisopentadecanoylcardiolipin (B. subtilis)  (cytosol)
   Genes: FNEB6-bin-4_CDS_3789

35. FACOAL160(ISO) (rxn05250_c), EC 6.2.1.3
   ATP + CoA + fa6 => PPi + AMP + fa6coa  (cytosol)
   Genes: FNEB6-bin-4_CDS_5124 or FNEB6-bin-4_CDS_3003 or FNEB6-bin-4_CDS_3659 or FNEB6-bin-4_CDS_3645

36. isohexadecanoyl-1-acylglycerol-3-phosphate O-acyltransferase (rxn10219_c), EC 2.3.1.51
   fa6coa + 1-isohexadecanoyl-sn-glycerol 3-phosphate => CoA + H+ + 1,2-diisohexadecanoyl-sn-glycerol 3-phosphate  (cytosol)
   Genes: FNEB6-bin-4_CDS_4485 or FNEB6-bin-4_CDS_5115 or FNEB6-bin-4_CDS_5126

37. isohexadecanoyl-phosphatidate cytidylyltransferase (rxn10225_c), EC 2.7.7.41
   CTP + 1,2-diisohexadecanoyl-sn-glycerol 3-phosphate <=> PPi + H+ + CDP-1,2-diisohexadecanoylglycerol  (cytosol)
   Genes: FNEB6-bin-4_CDS_4618

38. isohexadecanoyl-CDPdiacylglycerol:sn-glycerol-3-phosphate 3-phosphatidyltransferase (rxn10264_c), EC 2.7.8.5
   Glycerol-3-phosphate + CDP-1,2-diisohexadecanoylglycerol <=> CMP + Diisohexadecanoylphosphatidylglycerophosphate  (cytosol)
   Genes: FNEB6-bin-4_CDS_3542 or FNEB6-bin-4_CDS_5116

39. 14-methyl-pentadecanoyl-ACP:[acyl-carrier-protein] transferase (rxn05456_c), EC 2.3.1.0
   CoA + H+ + 14-methyl-pentadecanoyl-ACP <=> fa6coa + ACP  (cytosol)
   Genes: FNEB6-bin-4_CDS_4081

40. Acyl carrier protein acetyltransferase (rxn05457_c)
   CoA + Myristoyl-ACP <=> Myristoyl-CoA + ACP  (cytosol)
   Genes: FNEB6-bin-4_CDS_4081

41. myristoyl-1-acylglycerol-3-phosphate O-acyltransferase (rxn10212_c), EC 2.3.1.51
   H+ + Myristoyl-CoA + 1-tetradecanoyl-sn-glycerol 3-phosphate => CoA + 1,2-ditetradecanoyl-sn-glycerol 3-phosphate  (cytosol)
   Genes: FNEB6-bin-4_CDS_5115 or FNEB6-bin-4_CDS_5126 or FNEB6-bin-4_CDS_4485

42. CDP-diacylglycerol synthetase (n-C14:0) (rxn08307_c), EC 2.7.7.41
   CTP + 1,2-ditetradecanoyl-sn-glycerol 3-phosphate <=> PPi + H+ + CDP-1,2-ditetradecanoylglycerol  (cytosol)
   Genes: FNEB6-bin-4_CDS_4618

43. Phosphatidylglycerol synthase (n-C14:0) (rxn09109_c), EC 2.7.8.5
   Glycerol-3-phosphate + CDP-1,2-ditetradecanoylglycerol <=> CMP + Phosphatidylglycerophosphate ditetradecanoyl  (cytosol)
   Genes: FNEB6-bin-4_CDS_3542 or FNEB6-bin-4_CDS_5116

44. stearyl-ACP:[acyl-carrier-protein] transferase (rxn05459_c), EC 2.3.1.3
   CoA + Octodecanoyl-ACP <=> strcoa + ACP  (cytosol)
   Genes: FNEB6-bin-4_CDS_4081

45. stearoyl-1-acylglycerol-3-phosphate O-acyltransferase (rxn10213_c), EC 2.3.1.51
   H+ + strcoa + 1-octadecanoyl-sn-glycerol 3-phosphate => CoA + 1,2-dioctadecanoyl-sn-glycerol 3-phosphate  (cytosol)
   Genes: FNEB6-bin-4_CDS_5115 or FNEB6-bin-4_CDS_5126 or FNEB6-bin-4_CDS_4485

46. CDP-diacylglycerol synthetase (n-C18:0) (rxn08311_c), EC 2.7.7.41
   CTP + 1,2-dioctadecanoyl-sn-glycerol 3-phosphate <=> PPi + H+ + CDP-1,2-dioctadecanoylglycerol  (cytosol)
   Genes: FNEB6-bin-4_CDS_4618

47. Phosphatidylglycerol synthase (n-C18:0) (rxn09113_c), EC 2.7.8.5
   Glycerol-3-phosphate + CDP-1,2-dioctadecanoylglycerol <=> CMP + Phosphatidylglycerophosphate dioctadecanoyl  (cytosol)
   Genes: FNEB6-bin-4_CDS_3542 or FNEB6-bin-4_CDS_5116

48. 13-methyl-tetra-decanoyl-ACP:[acyl-carrier-protein] transferase (rxn05453_c), EC 2.3.1.0
   CoA + H+ + 13-methyl-tetra-decanoyl-ACP <=> fa3coa + ACP  (cytosol)
   Genes: FNEB6-bin-4_CDS_4081

49. isopentadecanoyl-1-acylglycerol-3-phosphate O-acyltransferase (rxn10217_c), EC 2.3.1.51
   fa3coa + 1-isopentadecanoyl-sn-glycerol 3-phosphate => CoA + H+ + 1,2-diisopentadecanoyl-sn-glycerol 3-phosphate  (cytosol)
   Genes: FNEB6-bin-4_CDS_5126 or FNEB6-bin-4_CDS_5115 or FNEB6-bin-4_CDS_4485

50. isopentadecanoyl-phosphatidate cytidylyltransferase (rxn10223_c), EC 2.7.7.41
   CTP + 1,2-diisopentadecanoyl-sn-glycerol 3-phosphate <=> PPi + H+ + CDP-1,2-diisopentadecanoylglycerol  (cytosol)
   Genes: FNEB6-bin-4_CDS_4618

51. isopentadecanoyl-CDPdiacylglycerol:sn-glycerol-3-phosphate 3-phosphatidyltransferase (rxn10262_c), EC 2.7.8.5
   Glycerol-3-phosphate + CDP-1,2-diisopentadecanoylglycerol <=> CMP + Diisopentadecanoylphosphatidylglycerophosphate  (cytosol)
   Genes: FNEB6-bin-4_CDS_5116 or FNEB6-bin-4_CDS_3542

52. 2-methylbutanoyl-CoA:[acyl-carrier-protein] transferase (rxn05358_c), EC 2.3.1.0
   2-Methylbutyryl-CoA + ACP <=> CoA + 2-methylbutyryl-ACP  (cytosol)
   Genes: FNEB6-bin-4_CDS_4081

53. 4-methyl-3-oxo-hexanoyl-ACP:malonyl-[acyl-carrier-protein] C-acyltransferase (decarboxylating) (rxn05359_c), EC 2.3.1.0
   H+ + Malonyl-acyl-carrierprotein- + 2-methylbutyryl-ACP => CO2 + ACP + 4-methyl-3-oxo-hexanoyl-ACP  (cytosol)
   Genes: (FNEB6-bin-4_CDS_4082 or FNEB6-bin-4_CDS_4882) and FNEB6-bin-4_CDS_4084

54. 2-methylpropionyl-CoA:[acyl-carrier-protein] transferase (rxn05408_c), EC 2.3.1.0
   Isobutyryl-CoA + ACP <=> CoA + isobutyryl-ACP  (cytosol)
   Genes: FNEB6-bin-4_CDS_4081

55. 2-methylpropionyl-ACP:malonyl-[acyl-carrier-protein] C-acyltransferase (decarboxylating) (rxn05409_c), EC 2.3.1.0
   H+ + Malonyl-acyl-carrierprotein- + isobutyryl-ACP => CO2 + ACP + 4-methyl-3-oxo-pentanoyl-ACP  (cytosol)
   Genes: FNEB6-bin-4_CDS_4084 and (FNEB6-bin-4_CDS_4882 or FNEB6-bin-4_CDS_4082)

56. 14-methyl-hexa-decanoyl-ACP:[acyl-carrier-protein] transferase (rxn05452_c), EC 2.3.1.0
   CoA + H+ + 14-methyl-hexa-decanoyl-ACP <=> fa12coa + ACP  (cytosol)
   Genes: FNEB6-bin-4_CDS_4081

57. anteisoheptadecanoyl-1-acylglycerol-3-phosphate O-acyltransferase (rxn10215_c), EC 2.3.1.51
   fa12coa + 1-anteisoheptadecanoyl-sn-glycerol 3-phosphate => CoA + H+ + 1,2-dianteisoheptadecanoyl-sn-glycerol 3-phosphate  (cytosol)
   Genes: FNEB6-bin-4_CDS_4485 or FNEB6-bin-4_CDS_5126 or FNEB6-bin-4_CDS_5115

58. anteisoheptadecanoyl-phosphatidate cytidylyltransferase (rxn10221_c), EC 2.7.7.41
   CTP + 1,2-dianteisoheptadecanoyl-sn-glycerol 3-phosphate <=> PPi + H+ + CDP-1,2-dianteisoheptadecanoylglycerol  (cytosol)
   Genes: FNEB6-bin-4_CDS_4618

59. anteisoheptadecanoyl-CDPdiacylglycerol:sn-glycerol-3-phosphate 3-phosphatidyltransferase (rxn10260_c), EC 2.7.8.5
   Glycerol-3-phosphate + CDP-1,2-dianteisoheptadecanoylglycerol <=> CMP + Dianteisoheptadecanoylphosphatidylglycerophosphate  (cytosol)
   Genes: FNEB6-bin-4_CDS_3542 or FNEB6-bin-4_CDS_5116

60. 12-methyl-tetra-decanoyl-ACP:[acyl-carrier-protein] transferase (rxn05451_c), EC 2.3.1.0
   CoA + H+ + 12-methyl-tetra-decanoyl-ACP <=> fa4coa + ACP  (cytosol)
   Genes: FNEB6-bin-4_CDS_4081

61. anteisopentadecanoyl-1-acylglycerol-3-phosphate O-acyltransferase (rxn10218_c), EC 2.3.1.51
   fa4coa + 1-anteisopentadecanoyl-sn-glycerol 3-phosphate => CoA + H+ + 1,2-dianteisopentadecanoyl-sn-glycerol 3-phosphate  (cytosol)
   Genes: FNEB6-bin-4_CDS_5115 or FNEB6-bin-4_CDS_5126 or FNEB6-bin-4_CDS_4485

62. anteisopentadecanoyl-phosphatidate cytidylyltransferase (rxn10224_c), EC 2.7.7.41
   CTP + 1,2-dianteisopentadecanoyl-sn-glycerol 3-phosphate <=> PPi + H+ + CDP-1,2-dianteisopentadecanoylglycerol  (cytosol)
   Genes: FNEB6-bin-4_CDS_4618

63. anteisopentadecanoyl-CDPdiacylglycerol:sn-glycerol-3-phosphate 3-phosphatidyltransferase (rxn10263_c), EC 2.7.8.5
   Glycerol-3-phosphate + CDP-1,2-dianteisopentadecanoylglycerol <=> CMP + Dianteisopentadecanoylphosphatidylglycerophosphate  (cytosol)
   Genes: FNEB6-bin-4_CDS_3542 or FNEB6-bin-4_CDS_5116

64. 12-methyl-tridecanoyl-ACP:[acyl-carrier-protein] transferase (rxn05455_c), EC 2.3.1.0
   CoA + H+ + 12-methyl-tridecanoyl-ACP <=> fa1coa + ACP  (cytosol)
   Genes: FNEB6-bin-4_CDS_4081

65. isotetradecanoyl-1-acylglycerol-3-phosphate O-acyltransferase (rxn10216_c), EC 2.3.1.51
   fa1coa + 1-isotetradecanoyl-sn-glycerol 3-phosphate => CoA + H+ + 1,2-diisotetradecanoyl-sn-glycerol 3-phosphate  (cytosol)
   Genes: FNEB6-bin-4_CDS_5115 or FNEB6-bin-4_CDS_5126 or FNEB6-bin-4_CDS_4485

66. isotetradecanoyl-phosphatidate cytidylyltransferase (rxn10222_c), EC 2.7.7.41
   CTP + 1,2-diisotetradecanoyl-sn-glycerol 3-phosphate <=> PPi + H+ + CDP-1,2-diisotetradecanoylglycerol  (cytosol)
   Genes: FNEB6-bin-4_CDS_4618

67. isotetradecanoyl-CDPdiacylglycerol:sn-glycerol-3-phosphate 3-phosphatidyltransferase (rxn10261_c), EC 2.7.8.5
   Glycerol-3-phosphate + CDP-1,2-diisotetradecanoylglycerol <=> CMP + Diisotetradecanoylphosphatidylglycerophosphate  (cytosol)
   Genes: FNEB6-bin-4_CDS_3542 or FNEB6-bin-4_CDS_5116

68. 15-methyl-hexa-decanoyl-ACP:[acyl-carrier-protein] transferase (rxn05454_c), EC 2.3.1.0
   CoA + H+ + 15-methyl-hexa-decanoyl-ACP <=> fa11coa + ACP  (cytosol)
   Genes: FNEB6-bin-4_CDS_4081

69. isoheptadecanoyl-1-acylglycerol-3-phosphate O-acyltransferase (rxn10214_c), EC 2.3.1.51
   fa11coa + 1-isoheptadecanoyl-sn-glycerol 3-phosphate => CoA + H+ + 1,2-diisoheptadecanoyl-sn-glycerol 3-phosphate  (cytosol)
   Genes: FNEB6-bin-4_CDS_5126 or FNEB6-bin-4_CDS_5115 or FNEB6-bin-4_CDS_4485

70. isoheptadecanoyl-phosphatidate cytidylyltransferase (rxn10220_c), EC 2.7.7.41
   CTP + 1,2-diisoheptadecanoyl-sn-glycerol 3-phosphate <=> PPi + H+ + CDP-1,2-diisoheptadecanoylglycerol  (cytosol)
   Genes: FNEB6-bin-4_CDS_4618

71. isoheptadecanoyl-CDPdiacylglycerol:sn-glycerol-3-phosphate 3-phosphatidyltransferase (rxn10259_c), EC 2.7.8.5
   Glycerol-3-phosphate + CDP-1,2-diisoheptadecanoylglycerol <=> CMP + Diisoheptadecanoylphosphatidylglycerophosphate  (cytosol)
   Genes: FNEB6-bin-4_CDS_5116 or FNEB6-bin-4_CDS_3542

72. 3-methylbutanoyl-CoA:[acyl-carrier-protein] transferase (rxn05383_c), EC 2.3.1.0
   Isovaleryl-CoA + ACP <=> CoA + isovaleryl-ACP  (cytosol)
   Genes: FNEB6-bin-4_CDS_4081

73. 3-methylbutanoyl-ACP:malonyl-[acyl-carrier-protein] C-acyltransferase (decarboxylating) (rxn05384_c), EC 2.3.1.0
   H+ + Malonyl-acyl-carrierprotein- + isovaleryl-ACP => CO2 + ACP + 5-methyl-3-oxo-hexanoyl-ACP  (cytosol)
   Genes: (FNEB6-bin-4_CDS_4082 or FNEB6-bin-4_CDS_4882) and FNEB6-bin-4_CDS_4084

74. 5-methyl-3-oxo-hexanoyl-ACP:NADP+ oxidoreductase (rxn05385_c), EC 1.1.1.0
   NADPH + H+ + 5-methyl-3-oxo-hexanoyl-ACP <=> NADP + 5-methyl-3-hydroxy-hexanoyl-ACP  (cytosol)
   Genes: FNEB6-bin-4_CDS_4557 or FNEB6-bin-4_CDS_2798 or FNEB6-bin-4_CDS_2744 or FNEB6-bin-4_CDS_3331 or FNEB6-bin-4_CDS_4639 or FNEB6-bin-4_CDS_4521 or FNEB6-bin-4_CDS_2699 or FNEB6-bin-4_CDS_3523 or FNEB6-bin-4_CDS_2793 or FNEB6-bin-4_CDS_3780 or FNEB6-bin-4_CDS_5202 or FNEB6-bin-4_CDS_2974 or FNEB6-bin-4_CDS_2696 or FNEB6-bin-4_CDS_3859

75. 4-methyl-3-oxo-pentanoyl-ACP:NADP+ oxidoreductase (rxn05410_c), EC 1.1.1.0
   NADPH + H+ + 4-methyl-3-oxo-pentanoyl-ACP <=> NADP + 4-methyl-3-hydroxy-pentanoyl-ACP  (cytosol)
   Genes: FNEB6-bin-4_CDS_2793 or FNEB6-bin-4_CDS_3523 or FNEB6-bin-4_CDS_3859 or FNEB6-bin-4_CDS_2696 or FNEB6-bin-4_CDS_5202 or FNEB6-bin-4_CDS_3780 or FNEB6-bin-4_CDS_2974 or FNEB6-bin-4_CDS_2744 or FNEB6-bin-4_CDS_2798 or FNEB6-bin-4_CDS_3331 or FNEB6-bin-4_CDS_4557 or FNEB6-bin-4_CDS_4521 or FNEB6-bin-4_CDS_2699 or FNEB6-bin-4_CDS_4639

76. 4-methyl-3-oxo-hexanoyl-ACP:NADP+ oxidoreductase (rxn05360_c), EC 1.1.1.0
   NADPH + H+ + 4-methyl-3-oxo-hexanoyl-ACP <=> NADP + 4-methyl-3-hydroxy-hexanoyl-ACP  (cytosol)
   Genes: FNEB6-bin-4_CDS_3523 or FNEB6-bin-4_CDS_2793 or FNEB6-bin-4_CDS_2974 or FNEB6-bin-4_CDS_3780 or FNEB6-bin-4_CDS_5202 or FNEB6-bin-4_CDS_2696 or FNEB6-bin-4_CDS_3859 or FNEB6-bin-4_CDS_4557 or FNEB6-bin-4_CDS_3331 or FNEB6-bin-4_CDS_2744 or FNEB6-bin-4_CDS_2798 or FNEB6-bin-4_CDS_4639 or FNEB6-bin-4_CDS_2699 or FNEB6-bin-4_CDS_4521

77. anteisoheptadecanoyl-lipoteichoic acid synthesis (n=24), linked, N-acetylglucosamine substituted (rxn10311_c), EC 2.7.8.-
   24 UDP-N-acetylglucosamine + Anteisoheptadecanoyllipoteichoic acid (n=24), linked, unsubstituted <=> 24 UDP + Anteisoheptadecanoyllipoteichoic acid (n=24), linked, N-acetyl-D-glucosamine  (cytosol)
   Genes: FNEB6-bin-4_CDS_4193

78. citrate_hydroxymutase (rxn00973_c), EC 4.2.1.3
   Citrate <=> Isocitrate  (cytosol)
   Genes: FNEB6-bin-4_CDS_3969 and FNEB6-bin-4_CDS_3969

79. (S,S)-Butane-2,3-diol:NAD+ oxidoreductase (rxn02632_c)
   NAD + (S,S)-2,3-Butanediol <=> NADH + H+ + (S)-Acetoin  (cytosol)
   Genes: FNEB6-bin-4_CDS_4777 or FNEB6-bin-4_CDS_3334

80. ATP:guanidinoethyyl-methyl-phosphate phosphotransferase (rxn03046_c), EC 2.7.3.7
   ATP + Guanidinoethyl methyl phosphate <=> ADP + H+ + N'-Phosphoguanidinoethyl methyl phosphate  (cytosol)
   Genes: FNEB6-bin-4_CDS_3291

81. Sulfate adenyltransferase (rxn09240_c)
   H2O + ATP + GTP + Sulfate <=> Phosphate + PPi + GDP + H+ + APS  (cytosol)
   Genes: FNEB6-bin-4_CDS_3270 and FNEB6-bin-4_CDS_3271

82. 15-methyl-trans-hexa-dec-2-enoyl-ACP:NADP+ oxidoreductase (A-specific) (rxn05407_c), EC 1.3.1.0
   NADPH + H+ + 15-methyl-trans-hexa-dec-2-enoyl-ACP => NADP + 15-methyl-hexa-decanoyl-ACP  (cytosol)
   Genes: FNEB6-bin-4_CDS_3879

83. O-Succinylbenzoyl-CoA 1,4-dihydroxy-2-naphthoate-lyase (rxn02898_c), EC 4.1.3.36
   Succinylbenzoyl-CoA => CoA + 1-4-Dihydroxy-2-naphthoate  (cytosol)
   Genes: FNEB6-bin-4_CDS_3801

84. ATP:D-ribose-5-phosphate 1-phosphotransferase (rxn00771_c), EC 2.7.1.18
   ATP + H+ + ribose-5-phosphate <=> ADP + Ribose 1,5-bisphosphate  (cytosol)
   Genes: FNEB6-bin-4_CDS_4969

85. Lysophospholipase L1 (2-acylglycerophosphoethanolamine, n-C16:1) (periplasm) (rxn08807_c), EC 3.1.1.5
   H2O + 1-Acyl-sn-glycero-3-phosphoethanolamine hexadec-9-enoyl <=> H+ + Glycerophosphoethanolamine + hexadecenoate  (cytosol)
   Genes: FNEB6-bin-4_CDS_2760

86. Lysophospholipase L2 (2-acylglycerophosphoethanolamine, n-C12:0) (rxn08838_c), EC 3.1.1.5
   H2O + 2-Acyl-sn-glycero-3-phosphoethanolamine dodecanoyl <=> H+ + Glycerophosphoethanolamine + ddca  (cytosol)
   Genes: FNEB6-bin-4_CDS_2760

87. Lysophospholipase L1 (2-acylglycerophosphoethanolamine, n-C18:1) (periplasm) (rxn08809_c), EC 3.1.1.5
   H2O + L-2-Lysophosphatidylethanolamine <=> H+ + Glycerophosphoethanolamine + octadecenoate  (cytosol)
   Genes: FNEB6-bin-4_CDS_2760

88. Lysophospholipase L2 (2-acylglycerophosphoethanolamine, n-C16:0) (rxn08841_c), EC 3.1.1.5
   H2O + 2-Acyl-sn-glycero-3-phosphoethanolamine (n-C16:0) <=> H+ + Palmitate + Glycerophosphoethanolamine  (cytosol)
   Genes: FNEB6-bin-4_CDS_2760

89. Lysophospholipase L1 (2-acylglycerophosphotidate, n-C16:0) (periplasm) (rxn08799_c), EC 3.1.1.5
   H2O + 1-hexadecanoyl-sn-glycerol 3-phosphate <=> 2 H+ + Glycerol-3-phosphate + Palmitate  (cytosol)
   Genes: FNEB6-bin-4_CDS_2760

90. Lysophospholipase L2 (2-acylglycerophosphotidate, n-C12:0) (rxn08817_c), EC 3.1.1.5
   H2O + 2-dodecanoyl-sn-glycerol 3-phosphate <=> 2 H+ + Glycerol-3-phosphate + ddca  (cytosol)
   Genes: FNEB6-bin-4_CDS_2760

91. Lysophospholipase L1 (2-acylglycerophosphotidate, n-C12:0) (periplasm) (rxn08796_c), EC 3.1.1.5
   H2O + 1-dodecanoyl-sn-glycerol 3-phosphate <=> H+ + Glycerol-3-phosphate + ddca  (cytosol)
   Genes: FNEB6-bin-4_CDS_2760

92. Lysophospholipase L2 (2-acylglycerophosphotidate, n-C18:1) (rxn08823_c), EC 3.1.1.5
   H2O + 2-octadec-11-enoyl-sn-glycerol 3-phosphate <=> 2 H+ + Glycerol-3-phosphate + octadecenoate  (cytosol)
   Genes: FNEB6-bin-4_CDS_2760

93. Lysophospholipase L1 (2-acylglycerophosphotidate, n-C18:1) (periplasm) (rxn08802_c), EC 3.1.1.5
   H2O + 1-octadec-11-enoyl-sn-glycerol 3-phosphate <=> 2 H+ + Glycerol-3-phosphate + octadecenoate  (cytosol)
   Genes: FNEB6-bin-4_CDS_2760

94. Phosphatidylglycerol synthase (n-C16:0) (rxn09111_c), EC 2.7.8.5
   Glycerol-3-phosphate + CDP-1,2-dihexadecanoylglycerol <=> CMP + Phosphatidylglycerophosphate dihexadecanoyl  (cytosol)
   Genes: FNEB6-bin-4_CDS_3542 or FNEB6-bin-4_CDS_5116

95. Phosphatidylglycerol synthase (n-C18:1) (rxn09114_c), EC 2.7.8.5
   Glycerol-3-phosphate + CDP-1,2-dioctadec-11-enoylglycerol <=> CMP + Phosphatidylglycerophosphate dioctadec-11-enoyl  (cytosol)
   Genes: FNEB6-bin-4_CDS_3542 or FNEB6-bin-4_CDS_5116

96. Lysophospholipase L2 (2-acylglycerophosphotidate, n-C18:0) (rxn08822_c), EC 3.1.1.5
   H2O + 2-octadecanoyl-sn-glycerol 3-phosphate <=> 2 H+ + Glycerol-3-phosphate + ocdca  (cytosol)
   Genes: FNEB6-bin-4_CDS_2760

97. sn-glycerol 3-phosphate:ubiquinone oxidoreductase (rxn14017_c), EC 1.1.5.3
   Glycerol-3-phosphate + Q <=> Glycerone-phosphate + QH2  (cytosol)
   Genes: FNEB6-bin-4_CDS_2738 or FNEB6-bin-4_CDS_3232 or FNEB6-bin-4_CDS_3775

98. sn-glycerol 3-phosphate:quinone oxidoreductase (rxn14229_c), EC 1.1.5.3
   Glycerol-3-phosphate + Chinone <=> Glycerone-phosphate + Quinol  (cytosol)
   Genes: FNEB6-bin-4_CDS_2738 or FNEB6-bin-4_CDS_3775 or FNEB6-bin-4_CDS_3232

99. Lysophospholipase L1 (2-acylglycerophosphotidate, n-C18:0) (periplasm) (rxn08801_c), EC 3.1.1.5
   H2O + 1-octadecanoyl-sn-glycerol 3-phosphate <=> H+ + Glycerol-3-phosphate + ocdca  (cytosol)
   Genes: FNEB6-bin-4_CDS_2760

100. Lysophospholipase L2 (2-acylglycerophosphotidate, n-C16:1) (rxn08821_c), EC 3.1.1.5
   H2O + 2-hexadec-9-enoyl-sn-glycerol 3-phosphate <=> 2 H+ + Glycerol-3-phosphate + hexadecenoate  (cytosol)
   Genes: FNEB6-bin-4_CDS_2760

101. Lysophospholipase L2 (2-acylglycerophosphotidate, n-C16:0) (rxn08820_c), EC 3.1.1.5
   H2O + 2-hexadecanoyl-sn-glycerol 3-phosphate <=> 2 H+ + Glycerol-3-phosphate + Palmitate  (cytosol)
   Genes: FNEB6-bin-4_CDS_2760

102. Phosphatidylglycerol synthase (n-C14:1) (rxn09110_c), EC 2.7.8.5
   Glycerol-3-phosphate + CDP-1,2-ditetradec-7-enoylglycerol <=> CMP + Phosphatidylglycerophosphate ditetradec-7-enoyl  (cytosol)
   Genes: FNEB6-bin-4_CDS_3542 or FNEB6-bin-4_CDS_5116

103. Lysophospholipase L2 (2-acylglycerophosphotidate, n-C14:0) (rxn08818_c), EC 3.1.1.5
   H2O + 2-tetradecanoyl-sn-glycerol 3-phosphate <=> 2 H+ + Glycerol-3-phosphate + Myristic acid  (cytosol)
   Genes: FNEB6-bin-4_CDS_2760

104. Lysophospholipase L1 (2-acylglycerophosphotidate, n-C16:1) (periplasm) (rxn08800_c), EC 3.1.1.5
   H2O + 1-hexadec-9-enoyl-sn-glycerol 3-phosphate <=> 2 H+ + Glycerol-3-phosphate + hexadecenoate  (cytosol)
   Genes: FNEB6-bin-4_CDS_2760

105. Lysophospholipase L1 (2-acylglycerophosphotidate, n-C14:0) (periplasm) (rxn08797_c), EC 3.1.1.5
   H2O + 1-tetradecanoyl-sn-glycerol 3-phosphate <=> H+ + Glycerol-3-phosphate + Myristic acid  (cytosol)
   Genes: FNEB6-bin-4_CDS_2760

106. Phosphatidylglycerol synthase (n-C12:0) (rxn09108_c), EC 2.7.8.5
   Glycerol-3-phosphate + CDP-1,2-didodecanoylglycerol <=> CMP + Phosphatidylglycerophosphate didodecanoyl  (cytosol)
   Genes: FNEB6-bin-4_CDS_3542 or FNEB6-bin-4_CDS_5116